A KEGG organism pathway
Organism: Shewanella baltica OS678 (Prokaryotes > Bacteria > other Gammaproteobacteria > Shewanella)
The steps and any description are KEGG's general ones. This genome's genes are matched to them by orthology.

Reaction sequence 1:
Step 1: GTP => 2,5-Diamino-6-(5-phospho-D-ribosylamino)pyrimidin-4(3H)-one. GTP + 4 H2O <=> Formate + 2,5-Diamino-6-(5-phospho-D-ribosylamino)pyrimidin-4(3H)-one + 2 Orthophosphate (R00425, EC 3.5.4.25). Catalysed by GTP cyclohydrolase II: Sbal678_1728; 3,4-dihydroxy 2-butanone 4-phosphate synthase / GTP cyclohydrolase II: Sbal678_3308.
Step 2: 2,5-Diamino-6-(5-phospho-D-ribosylamino)pyrimidin-4(3H)-one => 5-Amino-6-(5'-phosphoribosylamino)uracil. 2,5-Diamino-6-(5-phospho-D-ribosylamino)pyrimidin-4(3H)-one + H2O <=> 5-Amino-6-(5'-phosphoribosylamino)uracil + Ammonia (R03459, EC 3.5.4.26). Catalysed by diaminohydroxyphosphoribosylaminopyrimidine deaminase / 5-amino-6-(5-phosphoribosylamino)uracil reductase: Sbal678_3310.
Step 3: 5-Amino-6-(5'-phosphoribosylamino)uracil => 5-Amino-6-(5'-phospho-D-ribitylamino)uracil. 5-Amino-6-(5'-phospho-D-ribitylamino)uracil + NADP+ <=> 5-Amino-6-(5'-phosphoribosylamino)uracil + NADPH + H+ (R03458, EC 1.1.1.193). Catalysed by diaminohydroxyphosphoribosylaminopyrimidine deaminase / 5-amino-6-(5-phosphoribosylamino)uracil reductase: Sbal678_3310.
Step 4: 5-Amino-6-(5'-phospho-D-ribitylamino)uracil => 5-Amino-6-(1-D-ribitylamino)uracil. 5-Amino-6-(5'-phospho-D-ribitylamino)uracil + H2O <=> 5-Amino-6-(1-D-ribitylamino)uracil + Orthophosphate (R07280, EC 3.1.3.104). Catalysed by FMN hydrolase / 5-amino-6-(5-phospho-D-ribitylamino)uracil phosphatase: Sbal678_4119.
Step 5: New starting compound: D-Ribulose 5-phosphate => L-3,4-Dihydroxybutan-2-one 4-phosphate. D-Ribulose 5-phosphate <=> L-3,4-Dihydroxybutan-2-one 4-phosphate + Formate (R07281, EC 4.1.99.12). Catalysed by 3,4-dihydroxy 2-butanone 4-phosphate synthase: Sbal678_0142; 3,4-dihydroxy 2-butanone 4-phosphate synthase / GTP cyclohydrolase II: Sbal678_3308.
Step 6: 5-Amino-6-(1-D-ribitylamino)uracil + L-3,4-Dihydroxybutan-2-one 4-phosphate => 6,7-Dimethyl-8-(D-ribityl)lumazine. 5-Amino-6-(1-D-ribitylamino)uracil + L-3,4-Dihydroxybutan-2-one 4-phosphate <=> 6,7-Dimethyl-8-(D-ribityl)lumazine + 2 H2O + Orthophosphate (R04457, EC 2.5.1.78). Catalysed by 6,7-dimethyl-8-ribityllumazine synthase: Sbal678_3307.
Step 7: 6,7-Dimethyl-8-(D-ribityl)lumazine => Riboflavin. 2 6,7-Dimethyl-8-(D-ribityl)lumazine <=> Riboflavin + 5-Amino-6-(1-D-ribitylamino)uracil (R00066, EC 2.5.1.9). Catalysed by riboflavin synthase: Sbal678_2335, Sbal678_3309.
Step 8: Riboflavin => FMN. ATP + Riboflavin <=> ADP + FMN (R00549, EC 2.7.1.26). Catalysed by riboflavin kinase / FMN adenylyltransferase: Sbal678_1183.
Step 9: FMN => FAD. ATP + FMN <=> Diphosphate + FAD (R00161, EC 2.7.7.2). Catalysed by riboflavin kinase / FMN adenylyltransferase: Sbal678_1183.

Further reactions:
FMN => Riboflavin. FMN + H2O <=> Riboflavin + Orthophosphate (R00548, EC 3.1.3.102). Catalysed by FMN hydrolase / 5-amino-6-(5-phospho-D-ribitylamino)uracil phosphatase: Sbal678_4119.
Riboflavin => Reduced riboflavin. Reduced riboflavin + NADP+ <=> Riboflavin + NADPH + H+ (R05707, EC 1.5.1.41). Catalysed by NAD(P)H-flavin reductase: Sbal678_4017.
FMN => Reduced FMN. Reduced FMN + NAD+ <=> FMN + NADH + H+ (R05705, EC 1.5.1.41). Catalysed by NAD(P)H-flavin reductase: Sbal678_4017.
Dimethylallyl phosphate + Reduced FMN => Prenylated FMNH2. Dimethylallyl phosphate + Reduced FMN <=> Prenylated FMNH2 + Orthophosphate (R11225, EC 2.5.1.129). Catalysed by flavin prenyltransferase: Sbal678_3741.
Riboflavin => Reduced riboflavin. Reduced riboflavin + NAD+ <=> Riboflavin + NADH + H+ (R09750, EC 1.5.1.41). Catalysed by NAD(P)H-flavin reductase: Sbal678_4017.
Dimethylallyl diphosphate => Dimethylallyl phosphate. Dimethylallyl diphosphate + H2O <=> Dimethylallyl phosphate + Orthophosphate (R12896, EC 3.6.1.-). Catalysed by ADP-ribose diphosphatase: Sbal678_0837; phosphatase NudJ: Sbal678_2593.

The pathway described above: Riboflavin metabolism - Shewanella baltica OS678
KEGG pathway sbt00740
Class: Metabolism > Metabolism of cofactors and vitamins

Modules complete in this genome:
Riboflavin biosynthesis, plants and bacteria, GTP => riboflavin/FMN/FAD (M00125)
